Lactobacillus aviarius strain UMNLAv12 (Tjmoutinho/Lactobacillus): Reactions with no subsystem (part 2 of 2)
Organism: Ligilactobacillus aviarius
286 reactions and 177 genes.

reaction | equation | compartment | EC | gene rule | PMID
rxn05364_c: 6-methyl-3-oxo-octanoyl-ACP:NADP+ oxidoreductase | NADPH + H+ + 6-methyl-3-oxo-octanoyl-ACP -> NADP + 6-methyl-3-hydroxy-octanoyl-ACP | cytosol | 1.1.1.0 | - | -
rxn05365_c: 6-methyl-3-hydroxy-octanoyl-ACP hydro-lyase | 6-methyl-3-hydroxy-octanoyl-ACP -> H2O + 6-methyl-trans-oct-2-enoyl-ACP | cytosol | 4.2.1.0 | - | -
rxn05434_c: 6-methyl-trans-oct-2-enoyl-ACP:NAD+ oxidoreductase (A-specific) | NADH + H+ + 6-methyl-trans-oct-2-enoyl-ACP -> NAD + 6-methyl-octanoyl-ACP | cytosol | 1.3.1.0 | 1606__SBML_DOT<SBML_DOT__peg_._432 | -
rxn05367_c: 6-methyl-octanoyl-ACP:malonyl-[acyl-carrier-protein] C-acyltransferase (decarboxylating) | Malonyl-acyl-carrierprotein- + 6-methyl-octanoyl-ACP -> CO2 + ACP + 8-methyl-3-oxo-decanoyl-ACP | cytosol | 2.3.1.0 | (1606__SBML_DOT<SBML_DOT__peg_._422 or 1606__SBML_DOT<SBML_DOT__peg_._514) and 1606__SBML_DOT<SBML_DOT__peg_._426 | -
rxn05368_c: 8-methyl-3-oxo-decanoyl-ACP:NADP+ oxidoreductase | NADPH + H+ + 8-methyl-3-oxo-decanoyl-ACP -> NADP + 8-methyl-3-hydroxy-decanoyl-ACP | cytosol | 1.1.1.0 | - | -
rxn05369_c: 8-methyl-3-hydroxy-decanoyl-ACP hydro-lyase | 8-methyl-3-hydroxy-decanoyl-ACP -> H2O + 8-methyl-trans-dec-2-enoyl-ACP | cytosol | 4.2.1.0 | - | -
rxn05435_c: 8-methyl-trans-dec-2-enoyl-ACP:NAD+ oxidoreductase (A-specific) | NADH + H+ + 8-methyl-trans-dec-2-enoyl-ACP -> NAD + 8-methyl-decanoyl-ACP | cytosol | 1.3.1.0 | 1606__SBML_DOT<SBML_DOT__peg_._432 | -
rxn05371_c: 8-methyl-decanoyl-ACP:malonyl-[acyl-carrier-protein] C-acyltransferase (decarboxylating) | Malonyl-acyl-carrierprotein- + 8-methyl-decanoyl-ACP -> CO2 + ACP + 10-methyl-3-oxo-dodecanoyl-ACP | cytosol | 2.3.1.0 | (1606__SBML_DOT<SBML_DOT__peg_._422 or 1606__SBML_DOT<SBML_DOT__peg_._514) and 1606__SBML_DOT<SBML_DOT__peg_._426 | -
rxn05372_c: 10-methyl-3-oxo-dodecanoyl-ACP:NADP+ oxidoreductase | NADPH + H+ + 10-methyl-3-oxo-dodecanoyl-ACP -> NADP + 10-methyl-3-hydroxy-dodecanoyl-ACP | cytosol | 1.1.1.0 | - | -
rxn05373_c: 10-methyl-3-hydroxy-dodecanoyl-ACP hydro-lyase | 10-methyl-3-hydroxy-dodecanoyl-ACP -> H2O + 10-methyl-trans-dodec-2-enoyl-ACP | cytosol | 4.2.1.0 | - | -
rxn05436_c: 10-methyl-trans-dodec-2-enoyl-ACP:NAD+ oxidoreductase (A-specific) | NADH + H+ + 10-methyl-trans-dodec-2-enoyl-ACP -> NAD + 10-methyl-dodecanoyl-ACP | cytosol | 1.3.1.0 | 1606__SBML_DOT<SBML_DOT__peg_._432 | -
rxn05375_c: 10-methyl-dodecanoyl-ACP:malonyl-[acyl-carrier-protein] C-acyltransferase (decarboxylating) | Malonyl-acyl-carrierprotein- + 10-methyl-dodecanoyl-ACP -> CO2 + ACP + 12-methyl-3-oxo-tetra-decanoyl-ACP | cytosol | 2.3.1.0 | (1606__SBML_DOT<SBML_DOT__peg_._422 or 1606__SBML_DOT<SBML_DOT__peg_._514) and 1606__SBML_DOT<SBML_DOT__peg_._426 | -
rxn05376_c: 12-methyl-3-oxo-tetra-decanoyl-ACP:NADP+ oxidoreductase | NADPH + H+ + 12-methyl-3-oxo-tetra-decanoyl-ACP -> NADP + 12-methyl-3-hydroxy-tetra-decanoyl-ACP | cytosol | 1.1.1.0 | - | -
rxn05377_c: 12-methyl-3-hydroxy-tetra-decanoyl-ACP hydro-lyase | 12-methyl-3-hydroxy-tetra-decanoyl-ACP -> H2O + 12-methyl-trans-tetra-dec-2-enoyl-ACP | cytosol | 4.2.1.0 | - | -
rxn05437_c: 12-methyl-trans-tetra-dec-2-enoyl-ACP:NAD+ oxidoreductase (A-specific) | NADH + H+ + 12-methyl-trans-tetra-dec-2-enoyl-ACP -> NAD + 12-methyl-tetra-decanoyl-ACP | cytosol | 1.3.1.0 | 1606__SBML_DOT<SBML_DOT__peg_._432 | -
rxn05379_c: 12-methyl-tetra-decanoyl-ACP:malonyl-[acyl-carrier-protein] C-acyltransferase (decarboxylating) | Malonyl-acyl-carrierprotein- + 12-methyl-tetra-decanoyl-ACP -> CO2 + ACP + 14-methyl-3-oxo-hexa-decanoyl-ACP | cytosol | 2.3.1.0 | (1606__SBML_DOT<SBML_DOT__peg_._422 or 1606__SBML_DOT<SBML_DOT__peg_._514) and 1606__SBML_DOT<SBML_DOT__peg_._426 | -
rxn05380_c: 14-methyl-3-oxo-hexa-decanoyl-ACP:NADP+ oxidoreductase | NADPH + H+ + 14-methyl-3-oxo-hexa-decanoyl-ACP -> NADP + 14-methyl-3-hydroxy-hexa-decanoyl-ACP | cytosol | 1.1.1.0 | - | -
rxn05381_c: 14-methyl-3-hydroxy-hexa-decanoyl-ACP hydro-lyase | 14-methyl-3-hydroxy-hexa-decanoyl-ACP -> H2O + 14-methyl-trans-hexa-dec-2-enoyl-ACP | cytosol | 4.2.1.0 | - | -
rxn05438_c: 14-methyl-trans-hexa-dec-2-enoyl-ACP:NAD+ oxidoreductase (A-specific) | NADH + H+ + 14-methyl-trans-hexa-dec-2-enoyl-ACP -> NAD + 14-methyl-hexa-decanoyl-ACP | cytosol | 1.3.1.0 | 1606__SBML_DOT<SBML_DOT__peg_._432 | -
rxn13783_c: DNA replication | -> DNA replication | cytosol | - | 1606__SBML_DOT<SBML_DOT__peg_._1043 and 1606__SBML_DOT<SBML_DOT__peg_._1339 and 1606__SBML_DOT<SBML_DOT__peg_._1494 and 1606__SBML_DOT<SBML_DOT__peg_._252 and 1606__SBML_DOT<SBML_DOT__peg_._266 and 1606__SBML_DOT<SBML_DOT__peg_._314 and 1606__SBML_DOT<SBML_DOT__peg_._805 and 1606__SBML_DOT<SBML_DOT__peg_._808 and 1606__SBML_DOT<SBML_DOT__peg_._809 and 1606__SBML_DOT<SBML_DOT__peg_._813 and 1606__SBML_DOT<SBML_DOT__peg_._814 and 1606__SBML_DOT<SBML_DOT__peg_._888 and 1606__SBML_DOT<SBML_DOT__peg_._889 and 1606__SBML_DOT<SBML_DOT__peg_._895 and 1606__SBML_DOT<SBML_DOT__peg_._909 and 1606__SBML_DOT<SBML_DOT__peg_._918 and 1606__SBML_DOT<SBML_DOT__peg_._919 and 1606__SBML_DOT<SBML_DOT__peg_._945 and 1606__SBML_DOT<SBML_DOT__peg_._952 | -
rxn12637_c: aminopeptidase | H2O + gly-asp-L <-> Glycine + L-Aspartate | cytosol | 3.4.13.18 | 1606__SBML_DOT<SBML_DOT__peg_._1090 | -
rxn12846_c: Gly-Phe aminopeptidase | H2O + Gly-Phe <-> Glycine + L-Phenylalanine | cytosol | 3.4.11.2 | 1606__SBML_DOT<SBML_DOT__peg_._1090 | -
rxn12641_c: aminopeptidase | H2O + L-alanylglycine <-> Glycine + L-Alanine | cytosol | 3.4.13.18 | 1606__SBML_DOT<SBML_DOT__peg_._1090 | -
rxn12847_c: Gly-Try aminopeptidase | H2O + Gly-Tyr <-> Glycine + L-Tyrosine | cytosol | 3.4.11.2 | 1606__SBML_DOT<SBML_DOT__peg_._1090 | -
rxn12646_c: aminopeptidase | H2O + Gly-Gln <-> Glycine + L-Glutamine | cytosol | 3.4.13.18 | 1606__SBML_DOT<SBML_DOT__peg_._1090 | -
rxn12844_c: Gly-Cys aminopeptidase | H2O + Gly-Cys <-> Glycine + L-Cysteine | cytosol | 3.4.11.2 | 1606__SBML_DOT<SBML_DOT__peg_._1090 | -
rxn12634_c: methionyl aminopeptidase | H2O + gly-glu-L <-> L-Glutamate + Glycine | cytosol | - | 1606__SBML_DOT<SBML_DOT__peg_._1090 | -
rxn01210_c: 10-Formyltetrahydrofolate:L-glutamate ligase (ADP-forming) | ATP + L-Glutamate + 10-Formyltetrahydrofolate -> ADP + Phosphate + H+ + 10-Formyl-THF-L-glutamate | cytosol | 6.3.2.12, 6.3.2.17 | 1606__SBML_DOT<SBML_DOT__peg_._16 and 1606__SBML_DOT<SBML_DOT__peg_._16 | -
rxn12640_c: methionyl aminopeptidase | H2O + ala-L-glu-L <-> L-Glutamate + L-Alanine | cytosol | - | 1606__SBML_DOT<SBML_DOT__peg_._1090 | -
rxn02339_c: 4-Hydroxy-L-glutamate:2-oxoglutarate aminotransferase | 2-Oxoglutarate + 4-Hydroxy-L-glutamate <-> L-Glutamate + 4-Hydroxy-2-oxoglutarate | cytosol | 2.6.1.23 | 1606__SBML_DOT<SBML_DOT__peg_._445 | -
rxn00181_c: ATP:L-glutamate 1-phosphotransferase | ATP + L-Glutamate + H+ <-> ADP + L-Glutamyl 1-phosphate | cytosol | 2.7.2.13 | 1606__SBML_DOT<SBML_DOT__peg_._723 | -
rxn12644_c: methionyl aminopeptidase | H2O + ala-L-Thr-L <-> L-Alanine + L-Threonine | cytosol | - | 1606__SBML_DOT<SBML_DOT__peg_._1090 | -
rxn12639_c: aminopeptidase | H2O + Ala-Gln <-> L-Alanine + L-Glutamine | cytosol | 3.4.13.18 | 1606__SBML_DOT<SBML_DOT__peg_._1090 | -
rxn12633_c: aminopeptidase | H2O + ala-L-asp-L <-> L-Alanine + L-Aspartate | cytosol | 3.4.13.18 | 1606__SBML_DOT<SBML_DOT__peg_._1090 | -
rxn12642_c: aminopeptidase | H2O + Ala-His <-> L-Alanine + L-Histidine | cytosol | 3.4.13.18 | 1606__SBML_DOT<SBML_DOT__peg_._1090 | -
rxn12636_c: methionyl aminopeptidase | H2O + H+ + met-L-ala-L <-> L-Alanine + L-Methionine | cytosol | - | 1606__SBML_DOT<SBML_DOT__peg_._1090 | -
rxn12635_c: aminopeptidase | H2O + Gly-Met <-> Glycine + L-Methionine | cytosol | 3.4.13.18 | 1606__SBML_DOT<SBML_DOT__peg_._1090 | -
rxn12845_c: Gly-Leu aminopeptidase | H2O + Gly-Leu <-> Glycine + L-Leucine | cytosol | 3.4.11.2 | 1606__SBML_DOT<SBML_DOT__peg_._1090 | -
rxn03094_c: Glycodeoxycholate amidohydrolase | H2O + Glycodeoxycholate <-> Glycine + Deoxycholate | cytosol | 3.5.1.24 | 1606__SBML_DOT<SBML_DOT__peg_._1041 or 1606__SBML_DOT<SBML_DOT__peg_._1281 | -
rxn12645_c: methionyl aminopeptidase | H2O + gly-asn-L <-> Glycine + L-Asparagine | cytosol | - | 1606__SBML_DOT<SBML_DOT__peg_._1090 | -
rxn03095_c: Taurodeoxycholate amidohydrolase | H2O + Taurodeoxycholate <-> Taurine + Deoxycholate | cytosol | 3.5.1.24 | 1606__SBML_DOT<SBML_DOT__peg_._1041 or 1606__SBML_DOT<SBML_DOT__peg_._1281 | -
rxn09310_c: thiazole phosphate synthesis | ATP + L-Tyrosine + L-Cysteine + 1-deoxy-D-xylulose5-phosphate -> H2O + CO2 + PPi + AMP + L-Alanine + 2 H+ + 4-Methyl-5--2-phosphoethyl-thiazole + 4-Hydroxy-benzylalcohol | cytosol | - | 1606__SBML_DOT<SBML_DOT__peg_._1516 | -
rxn00771_c: ATP:D-ribose-5-phosphate 1-phosphotransferase | ATP + H+ + ribose-5-phosphate <-> ADP + Ribose 1,5-bisphosphate | cytosol | 2.7.1.18 | 1606__SBML_DOT<SBML_DOT__peg_._568 | -
rxn10225_c: isohexadecanoyl-phosphatidate cytidylyltransferase | CTP + 1,2-diisohexadecanoyl-sn-glycerol 3-phosphate <-> PPi + H+ + CDP-1,2-diisohexadecanoylglycerol | cytosol | 2.7.7.41 | 1606__SBML_DOT<SBML_DOT__peg_._233 | -
rxn03463_c: rxn03463 | CMP-N-acetylneuraminate + GT1a <-> CMP + H+ + GQ1 | cytosol | 2.4.99.8 | 1606__SBML_DOT<SBML_DOT__peg_._1465 | -
rxn00816_c: Lactose galactohydrolase | H2O + LACT <-> D-Glucose + Galactose | cytosol | 3.2.1.108, 3.2.1.23 | 1606__SBML_DOT<SBML_DOT__peg_._1329 or 1606__SBML_DOT<SBML_DOT__peg_._1329 | -
rxn00223_c: D-glucose aldose-ketose-isomerase | D-Glucose <-> D-Fructose | cytosol | 5.3.1.5 | 1606__SBML_DOT<SBML_DOT__peg_._92 | -
rxn00547_c: ATP:D-fructose 6-phosphotransferase | ATP + D-Fructose <-> ADP + H+ + D-fructose-6-phosphate | cytosol | 2.7.1.1, 2.7.1.4 | 1606__SBML_DOT<SBML_DOT__peg_._224 | -
rxn00557_c: ITP:D-fructose-6-phosphate 1-phosphotransferase | ITP + D-fructose-6-phosphate <-> H+ + IDP + D-fructose-1,6-bisphosphate | cytosol | 2.7.1.11 | 1606__SBML_DOT<SBML_DOT__peg_._1203 or 1606__SBML_DOT<SBML_DOT__peg_._853 | -
rxn00556_c: UTP:D-fructose-6-phosphate 1-phosphotransferase | UTP + D-fructose-6-phosphate <-> UDP + H+ + D-fructose-1,6-bisphosphate | cytosol | 2.7.1.11 | 1606__SBML_DOT<SBML_DOT__peg_._1203 or 1606__SBML_DOT<SBML_DOT__peg_._853 | -
rxn04043_c: ADP:D-fructose-6-phosphate 1-phosphotransferase | ADP + D-fructose-6-phosphate <-> AMP + 2 H+ + D-fructose-1,6-bisphosphate | cytosol | 2.7.1.146 | 1606__SBML_DOT<SBML_DOT__peg_._650 or 1606__SBML_DOT<SBML_DOT__peg_._84 | -
rxn00554_c: CTP:D-fructose-6-phosphate 1-phosphotransferase | CTP + D-fructose-6-phosphate <-> H+ + CDP + D-fructose-1,6-bisphosphate | cytosol | 2.7.1.11 | 1606__SBML_DOT<SBML_DOT__peg_._1203 or 1606__SBML_DOT<SBML_DOT__peg_._853 | -
rxn00559_c: D-mannose-6-phosphate aldose-ketose-isomerase | D-mannose-6-phosphate <-> D-fructose-6-phosphate | cytosol | 5.3.1.8 | 1606__SBML_DOT<SBML_DOT__peg_._54 | -
rxn00558_c: D-glucose-6-phosphate aldose-ketose-isomerase | D-glucose-6-phosphate <-> D-fructose-6-phosphate | cytosol | 5.3.1.9 | 1606__SBML_DOT<SBML_DOT__peg_._92 | -
rxn03462_c: Gal-beta1->3GalNAc-beta1->4Gal-beta1->4Glc-beta1->1'Cer galactohydrolase | H2O + GA1 <-> Galactose + GA2 | cytosol | 3.2.1.23 | 1606__SBML_DOT<SBML_DOT__peg_._1329 | -
rxn05814_c: ATP:nucleoside-phosphate phosphotransferase | ATP + Nucleoside phosphate <-> ADP + NDP | cytosol | 2.7.4.4 | 1606__SBML_DOT<SBML_DOT__peg_._269 | -
rxn10317_c: myristoyl-lipoteichoic acid synthesis (n=24), unlinked, D-alanine substituted | 24 ATP + 24 D-Alanine + Myristoyllipoteichoic acid (n=24), linked, unsubstituted -> 24 PPi + 24 AMP + 50 H+ + Myristoyllipoteichoic acid (n=24), linked, D-alanine substituted | cytosol | - | 1606__SBML_DOT<SBML_DOT__peg_._284 | -
rxn08308_c: CDP-diacylglycerol synthetase (n-C14:1) | CTP + 1,2-ditetradec-7-enoyl-sn-glycerol 3-phosphate <-> PPi + H+ + CDP-1,2-ditetradec-7-enoylglycerol | cytosol | 2.7.7.41 | 1606__SBML_DOT<SBML_DOT__peg_._233 | -
rxn03185_c: rxn03185 | CMP-N-acetylneuraminate + GD1a <-> CMP + H+ + GT1b | cytosol | 2.4.99.8 | 1606__SBML_DOT<SBML_DOT__peg_._1465 | -
rxn03509_c: 2-Aryl-2-methylmalonate carboxy-lyase | H+ + 2-Aryl-2-methylmalonate <-> CO2 + 2-Arylpropionate | cytosol | 4.1.1.76 | 1606__SBML_DOT<SBML_DOT__peg_._983 | -
rxn02703_c: ATP:sedoheptulose 1-phosphotransferase | ATP + Volemulose <-> ADP + Sedoheptulose 1-phosphate | cytosol | 2.7.1.3 | 1606__SBML_DOT<SBML_DOT__peg_._1368 | -
rxn08521_c: reduced-riboflavin:NAD+ oxidoreductase | NADH + 2 H+ + Riboflavin <-> NAD + Reduced riboflavin | cytosol | 1.5.1.30, 1.5.1.41 | 1606__SBML_DOT<SBML_DOT__peg_._1468 | -
rxn10060_c: NAD kinase (dTTP) | NAD + TTP <-> NADP + H+ + dTDP | cytosol | 2.7.1.23 | 1606__SBML_DOT<SBML_DOT__peg_._395 | -
rxn12638_c: methionyl aminopeptidase | H2O + gly-pro-L -> Glycine + L-Proline | cytosol | - | 1606__SBML_DOT<SBML_DOT__peg_._1090 | -
rxn10222_c: isotetradecanoyl-phosphatidate cytidylyltransferase | CTP + 1,2-diisotetradecanoyl-sn-glycerol 3-phosphate <-> PPi + H+ + CDP-1,2-diisotetradecanoylglycerol | cytosol | 2.7.7.41 | 1606__SBML_DOT<SBML_DOT__peg_._233 | -
rxn08792_c: lactate oxidation | L-Lactate + Ubiquinone-8 -> Pyruvate + Ubiquinol-8 | cytosol | 1.1.2.3 | 1606__SBML_DOT<SBML_DOT__peg_._369 | -
rxn03848_c: Biuret amidohydrolase | H2O + H+ + Biuret <-> CO2 + NH3 + Urea | cytosol | 3.5.1.84 | 1606__SBML_DOT<SBML_DOT__peg_._1023 or 1606__SBML_DOT<SBML_DOT__peg_._1506 | -
rxn10322_c: isopentadecanoyl-lipoteichoic acid synthesis (n=24), unlinked, D-alanine substituted | 24 ATP + 24 D-Alanine + Isopentadecanoyllipoteichoic acid (n=24), linked, unsubstituted -> 24 PPi + 24 AMP + 48 H+ + Isopentadecanoyllipoteichoic acid (n=24), linked, D-alanine substituted | cytosol | - | 1606__SBML_DOT<SBML_DOT__peg_._284 | -
rxn05450_c: 14-methyl-trans-pentadec-2-enoyl-ACP:NAD+ oxidoreductase (A-specific) | NADH + H+ + 14-methyl-trans-pentadec-2-enoyl-ACP -> NAD + 14-methyl-pentadecanoyl-ACP | cytosol | 1.3.1.0 | 1606__SBML_DOT<SBML_DOT__peg_._432 | -
rxn03406_c: Undecaprenyl-diphospho-N-acetylmuramoyl-(N-acetylglucosamine)- | ATP + NH3 + Undecaprenyl-diphospho-N-acetylmuramoyl-(N-acetylglucosamine)-L-alanyl-D-glutamyl-L-lysyl-D-alanyl-D-alanine -> ADP + Phosphate + H+ + Undecaprenyl-diphospho-N-acetylmuramoyl-(N-acetylglucosamine)-L-alanyl-D-glutaminyl-L-lysyl-D-alanyl-D-alanine | cytosol | 6.3.1.2 | 1606__SBML_DOT<SBML_DOT__peg_._270 | -
rxn05448_c: 10-methyl-trans-undec-2-enoyl-ACP:NAD+ oxidoreductase (A-specific) | NADH + H+ + 10-methyl-trans-undec-2-enoyl-ACP -> NAD + 10-methyl-undecanoyl-ACP | cytosol | 1.3.1.0 | 1606__SBML_DOT<SBML_DOT__peg_._432 | -
rxn05425_c: 10-methyl-undecanoyl-ACP:malonyl-[acyl-carrier-protein] C-acyltransferase (decarboxylating) | Malonyl-acyl-carrierprotein- + 10-methyl-undecanoyl-ACP -> CO2 + ACP + 12-methyl-3-oxo-tridecanoyl-ACP | cytosol | 2.3.1.0 | (1606__SBML_DOT<SBML_DOT__peg_._422 or 1606__SBML_DOT<SBML_DOT__peg_._514) and 1606__SBML_DOT<SBML_DOT__peg_._426 | -
rxn05446_c: 6-methyl-trans-hept-2-enoyl-ACP:NAD+ oxidoreductase (A-specific) | NADH + H+ + 6-methyl-trans-hept-2-enoyl-ACP -> NAD + 6-methyl-heptanoyl-ACP | cytosol | 1.3.1.0 | 1606__SBML_DOT<SBML_DOT__peg_._432 | -
rxn05417_c: 6-methyl-heptanoyl-ACP:malonyl-[acyl-carrier-protein] C-acyltransferase (decarboxylating) | Malonyl-acyl-carrierprotein- + 6-methyl-heptanoyl-ACP -> CO2 + ACP + 8-methyl-3-oxo-nonanoyl-ACP | cytosol | 2.3.1.0 | (1606__SBML_DOT<SBML_DOT__peg_._422 or 1606__SBML_DOT<SBML_DOT__peg_._514) and 1606__SBML_DOT<SBML_DOT__peg_._426 | -
rxn09562_c: guanylate kinase (GMP:dATP) | H+ + dATP + GMP <-> GDP + dADP | cytosol | - | 1606__SBML_DOT<SBML_DOT__peg_._269 | -
rxn03282_c: rxn03282 | NAD + 5beta-Cholestane-3alpha,7alpha,26-triol <-> NADH + H+ + 3alpha,7alpha-Dihydroxy-5beta-cholestan-26-al | cytosol | 1.1.1.1 | 1606__SBML_DOT<SBML_DOT__peg_._747 or 1606__SBML_DOT<SBML_DOT__peg_._748 | -
rxn13784_c: RNA transcription | -> RNA transcription | cytosol | - | (1606__SBML_DOT<SBML_DOT__peg_._1131 or 1606__SBML_DOT<SBML_DOT__peg_._1132) and 1606__SBML_DOT<SBML_DOT__peg_._1348 and 1606__SBML_DOT<SBML_DOT__peg_._1349 and 1606__SBML_DOT<SBML_DOT__peg_._253 and 1606__SBML_DOT<SBML_DOT__peg_._643 and 1606__SBML_DOT<SBML_DOT__peg_._815 and 1606__SBML_DOT<SBML_DOT__peg_._834 and 1606__SBML_DOT<SBML_DOT__peg_._835 and 1606__SBML_DOT<SBML_DOT__peg_._990 | -
rxn08798_c: Lysophospholipase L1 (2-acylglycerophosphotidate, n-C14:1) (periplasm) | H2O + 1-tetradec-7-enoyl-sn-glycerol 3-phosphate -> 2 H+ + Glycerol-3-phosphate + tetradecenoate | cytosol | 3.1.1.5 | 1606__SBML_DOT<SBML_DOT__peg_._1214 | -
rxn08306_c: CDP-diacylglycerol synthetase (n-C12:0) | CTP + 1,2-didodecanoyl-sn-glycerol 3-phosphate <-> PPi + H+ + CDP-1,2-didodecanoylglycerol | cytosol | 2.7.7.41 | 1606__SBML_DOT<SBML_DOT__peg_._233 | -
rxn02379_c: alpha-D-Hexose 1-phosphate 1,6-phosphomutase | alpha-D-Hexose 1-phosphate <-> alpha-D-Hexose 6-phosphate | cytosol | 5.4.2.2 | 1606__SBML_DOT<SBML_DOT__peg_._375 | -
rxn10321_c: isotetradecanoyl-lipoteichoic acid synthesis (n=24), unlinked, D-alanine substituted | 24 ATP + 24 D-Alanine + Isotetradecanoyllipoteichoic acid (n=24), linked, unsubstituted -> 24 PPi + 24 AMP + 48 H+ + Isotetradecanoyllipoteichoic acid (n=24), linked, D-alanine substituted | cytosol | - | 1606__SBML_DOT<SBML_DOT__peg_._284 | -
rxn12643_c: aminopeptidase | H2O + Ala-Leu -> L-Alanine + L-Leucine | cytosol | 3.4.13.18 | 1606__SBML_DOT<SBML_DOT__peg_._1090 | -
rxn05872_c: Secondary_alcohol:NAD+ oxidoreductase | NAD + Secondary alcohol <-> NADH + H+ + Ketone | cytosol | 1.1.1.1 | 1606__SBML_DOT<SBML_DOT__peg_._747 or 1606__SBML_DOT<SBML_DOT__peg_._748 | -
rxn13782_c: Protein biosynthesis | -> Protein biosynthesis | cytosol | - | (1606__SBML_DOT<SBML_DOT__peg_._279 or 1606__SBML_DOT<SBML_DOT__peg_._500) and 1606__SBML_DOT<SBML_DOT__peg_._1012 and 1606__SBML_DOT<SBML_DOT__peg_._1013 and 1606__SBML_DOT<SBML_DOT__peg_._1046 and 1606__SBML_DOT<SBML_DOT__peg_._1047 and 1606__SBML_DOT<SBML_DOT__peg_._1048 and 1606__SBML_DOT<SBML_DOT__peg_._1200 and 1606__SBML_DOT<SBML_DOT__peg_._1215 and 1606__SBML_DOT<SBML_DOT__peg_._1260 and 1606__SBML_DOT<SBML_DOT__peg_._1261 and 1606__SBML_DOT<SBML_DOT__peg_._1282 and 1606__SBML_DOT<SBML_DOT__peg_._1283 and 1606__SBML_DOT<SBML_DOT__peg_._1293 and 1606__SBML_DOT<SBML_DOT__peg_._1299 and 1606__SBML_DOT<SBML_DOT__peg_._1300 and 1606__SBML_DOT<SBML_DOT__peg_._1306 and 1606__SBML_DOT<SBML_DOT__peg_._1434 and 1606__SBML_DOT<SBML_DOT__peg_._1455 and 1606__SBML_DOT<SBML_DOT__peg_._1473 and 1606__SBML_DOT<SBML_DOT__peg_._1475 and 1606__SBML_DOT<SBML_DOT__peg_._1492 and 1606__SBML_DOT<SBML_DOT__peg_._1493 and 1606__SBML_DOT<SBML_DOT__peg_._1520 and 1606__SBML_DOT<SBML_DOT__peg_._17 and 1606__SBML_DOT<SBML_DOT__peg_._189 and 1606__SBML_DOT<SBML_DOT__peg_._207 and 1606__SBML_DOT<SBML_DOT__peg_._21 and 1606__SBML_DOT<SBML_DOT__peg_._214 and 1606__SBML_DOT<SBML_DOT__peg_._244 and 1606__SBML_DOT<SBML_DOT__peg_._248 and 1606__SBML_DOT<SBML_DOT__peg_._259 and 1606__SBML_DOT<SBML_DOT__peg_._265 and 1606__SBML_DOT<SBML_DOT__peg_._301 and 1606__SBML_DOT<SBML_DOT__peg_._310 and 1606__SBML_DOT<SBML_DOT__peg_._311 and 1606__SBML_DOT<SBML_DOT__peg_._313 and 1606__SBML_DOT<SBML_DOT__peg_._332 and 1606__SBML_DOT<SBML_DOT__peg_._493 and 1606__SBML_DOT<SBML_DOT__peg_._494 and 1606__SBML_DOT<SBML_DOT__peg_._504 and 1606__SBML_DOT<SBML_DOT__peg_._544 and 1606__SBML_DOT<SBML_DOT__peg_._549 and 1606__SBML_DOT<SBML_DOT__peg_._599 and 1606__SBML_DOT<SBML_DOT__peg_._617 and 1606__SBML_DOT<SBML_DOT__peg_._618 and 1606__SBML_DOT<SBML_DOT__peg_._619 and 1606__SBML_DOT<SBML_DOT__peg_._620 and 1606__SBML_DOT<SBML_DOT__peg_._621 and 1606__SBML_DOT<SBML_DOT__peg_._622 and 1606__SBML_DOT<SBML_DOT__peg_._623 and 1606__SBML_DOT<SBML_DOT__peg_._624 and 1606__SBML_DOT<SBML_DOT__peg_._625 and 1606__SBML_DOT<SBML_DOT__peg_._626 and 1606__SBML_DOT<SBML_DOT__peg_._627 and 1606__SBML_DOT<SBML_DOT__peg_._628 and 1606__SBML_DOT<SBML_DOT__peg_._629 and 1606__SBML_DOT<SBML_DOT__peg_._630 and 1606__SBML_DOT<SBML_DOT__peg_._631 and 1606__SBML_DOT<SBML_DOT__peg_._632 and 1606__SBML_DOT<SBML_DOT__peg_._633 and 1606__SBML_DOT<SBML_DOT__peg_._634 and 1606__SBML_DOT<SBML_DOT__peg_._635 and 1606__SBML_DOT<SBML_DOT__peg_._636 and 1606__SBML_DOT<SBML_DOT__peg_._640 and 1606__SBML_DOT<SBML_DOT__peg_._641 and 1606__SBML_DOT<SBML_DOT__peg_._642 and 1606__SBML_DOT<SBML_DOT__peg_._644 and 1606__SBML_DOT<SBML_DOT__peg_._661 and 1606__SBML_DOT<SBML_DOT__peg_._804 and 1606__SBML_DOT<SBML_DOT__peg_._806 and 1606__SBML_DOT<SBML_DOT__peg_._865 and 1606__SBML_DOT<SBML_DOT__peg_._876 and 1606__SBML_DOT<SBML_DOT__peg_._877 | -
rxn08310_c: CDP-diacylglycerol synthetase (n-C16:1) | CTP + 1,2-dihexadec-9-enoyl-sn-glycerol 3-phosphate <-> PPi + H+ + CDP-1,2-dihexadec-9-enoylglycerol | cytosol | 2.7.7.41 | 1606__SBML_DOT<SBML_DOT__peg_._233 | -
rxn10224_c: anteisopentadecanoyl-phosphatidate cytidylyltransferase | CTP + 1,2-dianteisopentadecanoyl-sn-glycerol 3-phosphate <-> PPi + H+ + CDP-1,2-dianteisopentadecanoylglycerol | cytosol | 2.7.7.41 | 1606__SBML_DOT<SBML_DOT__peg_._233 | -
rxn08847_c: Lysophospholipase L2 (2-acylglycerophosphoglycerol, n-C14:1) | H2O + 2-Acyl-sn-glycero-3-phosphoglycerol tetradec-7-enoyl -> H+ + Glycerophosphoglycerol + tetradecenoate | cytosol | 3.1.1.5 | 1606__SBML_DOT<SBML_DOT__peg_._1214 | -
rxn10316_c: palmitoyl-lipoteichoic acid synthesis (n=24), unlinked, D-alanine substituted | 24 ATP + 24 D-Alanine + Palmitoyllipoteichoic acid (n=24), linked, unsubstituted -> 24 PPi + 24 AMP + 48 H+ + Palmitoyllipoteichoic acid (n=24), linked, D-alanine substituted | cytosol | - | 1606__SBML_DOT<SBML_DOT__peg_._284 | -
rxn10324_c: isohexadecanoyl-lipoteichoic acid synthesis (n=24), unlinked, D-alanine substituted | 24 ATP + 24 D-Alanine + Isohexadecanoyllipoteichoic acid (n=24), linked, unsubstituted -> 24 PPi + 24 AMP + 48 H+ + Isohexadecanoyllipoteichoic acid (n=24), linked, D-alanine substituted | cytosol | - | 1606__SBML_DOT<SBML_DOT__peg_._284 | -
rxn02737_c: UDPglucosamine 4-epimerase | UDP-glucosamine <-> UDP-galactosamine | cytosol | 5.1.3.16 | 1606__SBML_DOT<SBML_DOT__peg_._1330 or 1606__SBML_DOT<SBML_DOT__peg_._449 or 1606__SBML_DOT<SBML_DOT__peg_._974 or 1606__SBML_DOT<SBML_DOT__peg_._976 | -
rxn08025_c: Arbutin 6-phosphate glucohydrolase | H2O + Arbutin-6P <-> D-glucose-6-phosphate + Quinol | cytosol | 3.2.1.86 | 1606__SBML_DOT<SBML_DOT__peg_._768 or 1606__SBML_DOT<SBML_DOT__peg_._793 | -
rxn06062_c: O-Acylcarnitine acylhydrolase | H2O + O-Acylcarnitine <-> Carboxylic acid + H+ + Carnitine | cytosol | 3.1.1.28 | 1606__SBML_DOT<SBML_DOT__peg_._398 | -
rxn07056_c: rxn07056 | H2O + Amide <-> NH3 + Carboxylic acid | cytosol | 3.5.1.1, 3.5.1.12, 3.5.1.19 | 1606__SBML_DOT<SBML_DOT__peg_._1295 | -
rxn09992_c: 6-phospho-beta-glucosidase | H2O + Salicin-6P -> D-glucose-6-phosphate + Saligenin | cytosol | - | 1606__SBML_DOT<SBML_DOT__peg_._768 or 1606__SBML_DOT<SBML_DOT__peg_._793 | -
rxn05460_c: 3-Oxooctodecanoyl-ACP:malonyl-[acyl-carrier-protein] C-acyltransferase (decarboxylating) | hexadecanoyl-acp + Malonyl-acyl-carrierprotein- -> CO2 + ACP + 3-Oxooctodecanoyl-ACP | cytosol | 2.3.1.0 | (1606__SBML_DOT<SBML_DOT__peg_._422 or 1606__SBML_DOT<SBML_DOT__peg_._514) and 1606__SBML_DOT<SBML_DOT__peg_._426 | -
rxn04132_c: rxn04132 | H2O + 5-Hydroxyisourate -> CO2 + H+ + (R)-Allantoin | cytosol | - | - | -
rxn10323_c: anteisopentadecanoyl-lipoteichoic acid synthesis (n=24), unlinked, D-alanine substituted | 24 ATP + 24 D-Alanine + Anteisopentadecanoyllipoteichoic acid (n=24), linked, unsubstituted -> 24 PPi + 24 AMP + 47 H+ + Anteisopentadecanoyllipoteichoic acid (n=24), linked, D-alanine substituted | cytosol | - | 1606__SBML_DOT<SBML_DOT__peg_._284 | -
rxn08840_c: Lysophospholipase L2 (2-acylglycerophosphoethanolamine, n-C14:1) | H2O + 2-Acyl-sn-glycero-3-phosphoethanolamine tetradec-7-enoyl -> H+ + Glycerophosphoethanolamine + tetradecenoate | cytosol | 3.1.1.5 | 1606__SBML_DOT<SBML_DOT__peg_._1214 | -
rxn06197_c: ATP:protein-L-histidine N(pi)-phosphotransferase | ATP + Protein histidine <-> ADP + H+ + Protein N-pros-phosphohistidine | cytosol | 2.7.13.1 | 1606__SBML_DOT<SBML_DOT__peg_._1147 or 1606__SBML_DOT<SBML_DOT__peg_._487 or 1606__SBML_DOT<SBML_DOT__peg_._817 | -
rxn08312_c: CDP-diacylglycerol synthetase (n-C18:1) | CTP + 1,2-dioctadec-11-enoyl-sn-glycerol 3-phosphate <-> PPi + H+ + CDP-1,2-dioctadec-11-enoylglycerol | cytosol | 2.7.7.41 | 1606__SBML_DOT<SBML_DOT__peg_._233 | -
rxn06750_c: rxn06750 | CMP-N-acetylneuraminate + GM2 <-> CMP + H+ + GD2 | cytosol | 2.4.99.8 | 1606__SBML_DOT<SBML_DOT__peg_._1465 | -
rxn12206_c: malonate carboxy-lyase (biotin-independent/biotin-dependent) | H+ + Malonate -> CO2 + Acetate | cytosol | 4.1.1.88, 4.1.1.89 | (1606__SBML_DOT<SBML_DOT__peg_._1062 or 1606__SBML_DOT<SBML_DOT__peg_._1175) and 1606__SBML_DOT<SBML_DOT__peg_._1060 and 1606__SBML_DOT<SBML_DOT__peg_._1060 and 1606__SBML_DOT<SBML_DOT__peg_._1061 | -
rxn08309_c: CDP-diacylglycerol synthetase (n-C16:0) | CTP + 1,2-dihexadecanoyl-sn-glycerol 3-phosphate <-> PPi + H+ + CDP-1,2-dihexadecanoylglycerol | cytosol | 2.7.7.41 | 1606__SBML_DOT<SBML_DOT__peg_._233 | -
rxn05445_c: 4-methyl-trans-pent-2-enoyl-ACP:NAD+ oxidoreductase (A-specific) | NADH + H+ + 4-methyl-trans-pent-2-enoyl-ACP -> NAD + 4-methyl-pentanoyl-ACP | cytosol | 1.3.1.0 | 1606__SBML_DOT<SBML_DOT__peg_._432 | -
rxn05413_c: 4-methyl-pentanoyl-ACP:malonyl-[acyl-carrier-protein] C-acyltransferase (decarboxylating) | Malonyl-acyl-carrierprotein- + 4-methyl-pentanoyl-ACP -> CO2 + ACP + 6-methyl-3-oxo-heptanoyl-ACP | cytosol | 2.3.1.0 | (1606__SBML_DOT<SBML_DOT__peg_._422 or 1606__SBML_DOT<SBML_DOT__peg_._514) and 1606__SBML_DOT<SBML_DOT__peg_._426 | -
rxn05882_c: 2-oxo-acid carboxy-lyase (aldehyde-forming) | H+ + 2-Oxo acid <-> CO2 + RCHO | cytosol | 4.1.1.1 | 1606__SBML_DOT<SBML_DOT__peg_._794 | -
rxn05449_c: 12-methyl-trans-tridec-2-enoyl-ACP:NAD+ oxidoreductase (A-specific) | NADH + H+ + 12-methyl-trans-tridec-2-enoyl-ACP -> NAD + 12-methyl-tridecanoyl-ACP | cytosol | 1.3.1.0 | 1606__SBML_DOT<SBML_DOT__peg_._432 | -
rxn05429_c: 12-methyl-tridecanoyl-ACP:malonyl-[acyl-carrier-protein] C-acyltransferase (decarboxylating) | Malonyl-acyl-carrierprotein- + 12-methyl-tridecanoyl-ACP -> CO2 + ACP + 14-methyl-3-oxo-pentadecanoyl-ACP | cytosol | 2.3.1.0 | (1606__SBML_DOT<SBML_DOT__peg_._422 or 1606__SBML_DOT<SBML_DOT__peg_._514) and 1606__SBML_DOT<SBML_DOT__peg_._426 | -
rxn06870_c: [Protein]-L-serine epimerase | Protein serine <-> [Protein]-D-serine | cytosol | 5.1.1.16 | 1606__SBML_DOT<SBML_DOT__peg_._1126 | -
rxn00773_c: ADP:D-ribose-5-phosphate adenylyltransferase | ADP + ribose-5-phosphate <-> Phosphate + ADPribose | cytosol | 2.7.7.35 | 1606__SBML_DOT<SBML_DOT__peg_._1137 | -
rxn06728_c: CMP-N-acetylneuraminate:alpha-N-acetylneuraminyl-2,3-beta-D-galactoside alpha-2,8-N-acetylneuraminyltransferase | CMP-N-acetylneuraminate + alpha-N-Acetylneuraminyl-2,3-beta-D-galactosyl-R <-> CMP + H+ + alpha-N-Acetylneuraminyl-2,8-alpha-N-acetylneuraminyl-2,3-beta-D- galactosyl-R | cytosol | 2.4.99.8 | 1606__SBML_DOT<SBML_DOT__peg_._1465 | -
rxn08808_c: Lysophospholipase L1 (2-acylglycerophosphoethanolamine, n-C18:0) (periplasm) | H2O + H+ + L-2-Lysophosphatidylethanolamine -> Glycerophosphoethanolamine + ocdca | cytosol | 3.1.1.5 | 1606__SBML_DOT<SBML_DOT__peg_._1214 | -
rxn03002_c: S-Methyl-3-phospho-1-thio-D-glycerate phosphohydrolase | H2O + S-Methyl-3-phospho-1-thio-D-glycerate <-> Phosphate + H+ + S-Methyl-1-thio-D-glycerate | cytosol | 3.1.3.14 | 1606__SBML_DOT<SBML_DOT__peg_._447 | -
rxn02391_c: Lysolecithin 2,3-acylmutase | 3-Lysolecithin <-> 2-Lysolecithin | cytosol | 5.4.1.1 | 1606__SBML_DOT<SBML_DOT__peg_._101 or 1606__SBML_DOT<SBML_DOT__peg_._550 | -
rxn10223_c: isopentadecanoyl-phosphatidate cytidylyltransferase | CTP + 1,2-diisopentadecanoyl-sn-glycerol 3-phosphate <-> PPi + H+ + CDP-1,2-diisopentadecanoylglycerol | cytosol | 2.7.7.41 | 1606__SBML_DOT<SBML_DOT__peg_._233 | -
rxn01241_c: Dihydrolipoamide:NAD+ oxidoreductase | NAD + Dihydrolipoamide <-> NADH + H+ + Lipoamide | cytosol | 1.8.1.4 | 1606__SBML_DOT<SBML_DOT__peg_._238 | -
rxn08819_c: Lysophospholipase L2 (2-acylglycerophosphotidate, n-C14:1) | H2O + 2-tetradec-7-enoyl-sn-glycerol 3-phosphate -> 2 H+ + Glycerol-3-phosphate + tetradecenoate | cytosol | 3.1.1.5 | 1606__SBML_DOT<SBML_DOT__peg_._1214 | -
rxn00608_c: 6-phospho-beta-D-glucosyl-(1->4)-D-glucose 6-phosphoglucohydrolase | H2O + cellobiose 6-phoshate -> D-Glucose + D-glucose-6-phosphate | cytosol | 3.2.1.86 | (1606__SBML_DOT<SBML_DOT__peg_._768 or 1606__SBML_DOT<SBML_DOT__peg_._793) or (1606__SBML_DOT<SBML_DOT__peg_._768 or 1606__SBML_DOT<SBML_DOT__peg_._793) | -
rxn05447_c: 8-methyl-trans-non-2-enoyl-ACP:NAD+ oxidoreductase (A-specific) | NADH + H+ + 8-methyl-trans-non-2-enoyl-ACP -> NAD + 8-methyl-nonanoyl-ACP | cytosol | 1.3.1.0 | 1606__SBML_DOT<SBML_DOT__peg_._432 | -
rxn05421_c: 8-methyl-nonanoyl-ACP:malonyl-[acyl-carrier-protein] C-acyltransferase (decarboxylating) | Malonyl-acyl-carrierprotein- + 8-methyl-nonanoyl-ACP -> CO2 + ACP + 10-methyl-3-oxo-undecanoyl-ACP | cytosol | 2.3.1.0 | (1606__SBML_DOT<SBML_DOT__peg_._422 or 1606__SBML_DOT<SBML_DOT__peg_._514) and 1606__SBML_DOT<SBML_DOT__peg_._426 | -
rxn03409_c: Undecaprenyl-diphospho-N-acetylmuramoyl-(N-acetylglucosamine)- | ATP + NH3 + Undecaprenyl-diphospho-N-acetylmuramoyl--N-acetylglucosamine-L-ala-D-glu-meso-2-6-diaminopimeloyl-D-ala-D-ala -> ADP + Phosphate + H+ + Undecaprenyl-diphospho-N-acetylmuramoyl-(N-acetylglucosamine)-L-alanyl-D-glutaminyl-meso-2,6-diaminopimeloyl-D-alanyl-D-alanine | cytosol | 6.3.1.2 | 1606__SBML_DOT<SBML_DOT__peg_._270 | -
rxn10052_c: adenylate kinase (Inorganic triphosphate) | AMP + Triphosphate <-> ADP + PPi | cytosol | - | 1606__SBML_DOT<SBML_DOT__peg_._616 or 1606__SBML_DOT<SBML_DOT__peg_._638 | -
rxn04133_c: rxn04133 | H2O + 5-Hydroxyisourate -> CO2 + H+ + Allantoin | cytosol | - | - | -
rxn09296_c: hydrogen peroxide reductase (thioredoxin) | H2O2 + trdrd -> 2 H2O + trdox | cytosol | 1.11.1.- | Thioredoxin | -
rxn05464_c: trans-Octodec-2-enoyl-ACP:NAD+ oxidoreductase (A-specific) | NADH + H+ + trans-Octodec-2-enoyl-ACP -> NAD + Octodecanoyl-ACP | cytosol | 1.3.1.0 | 1606__SBML_DOT<SBML_DOT__peg_._432 | -
rxn06759_c: rxn06759 | CMP-N-acetylneuraminate + GM1 <-> CMP + H+ + GD1b | cytosol | 2.4.99.8 | 1606__SBML_DOT<SBML_DOT__peg_._1465 | -
rxn08307_c: CDP-diacylglycerol synthetase (n-C14:0) | CTP + 1,2-ditetradecanoyl-sn-glycerol 3-phosphate <-> PPi + H+ + CDP-1,2-ditetradecanoylglycerol | cytosol | 2.7.7.41 | 1606__SBML_DOT<SBML_DOT__peg_._233 | -
rxn00905_c: 2-dehydropantoate formaldehyde-lyase (3-methyl-2-oxobutanoate-forming) | 2-Dehydropantoate <-> Formaldehyde + 3-Methyl-2-oxobutanoate | cytosol | 2.1.2.11, 4.1.2.12 | 1606__SBML_DOT<SBML_DOT__peg_._1416 | -
rxn00137_c: Adenosine 3',5'-bisphosphate 3'-phosphohydrolase | H2O + Adenosine 3-5-bisphosphate -> Phosphate + AMP | cytosol | 3.1.3.7 | - | -
rxn12225_c: 2-octaprenylphenol hydroxylase | O2 + 2 2-Octaprenylphenol -> 2 2-Octaprenyl-6-hydroxyphenol | cytosol | - | - | -
rxn10192_c: CDP-glycerol:poly(glycerophosphate) glycerophosphotransferase | 45 CDPglycerol + N-Acetyl-beta-D-mannosaminyl-1,4-N-acetyl-D- glucosaminyldiphosphoundecaprenol -> 45 CMP + 45 H+ + Prenol-45n teichoic acid | cytosol | 2.7.8.12 | - | -
rxn10191_c: D-alanine-poly(phosphoribitol) ligase | 45 ATP + 45 D-Alanine + Prenol-45n teichoic acid -> 45 PPi + 45 AMP + 90 H+ + Prenol-45n teichoic acid-alanine substituted | cytosol | 6.1.1.13 | 1606__SBML_DOT<SBML_DOT__peg_._284 and 1606__SBML_DOT<SBML_DOT__peg_._286 and 1606__SBML_DOT<SBML_DOT__peg_._287 | -
rxn10193_c: Poly(glycerol-phosphate) alpha-glucosyltransferase | 45 UDP-glucose + Prenol-45n teichoic acid -> 45 UDP + Prenol-45n teichoic acid-glucose substituted | cytosol | 2.4.1.52 | - | -
rxn10482_c: cob(II)yrinic acid a,c-diamide reductase | NAD + H+ + 2 Cob(I)yrinate diamide -> NADH + 2 Cob(II)yrinate diamide | cytosol | - | - | -
rxn13399_c: Squalene epoxidase, endoplasmic reticular (NAD) | H2O + NAD + Squalene 2,3-oxide -> NADH + O2 + H+ + Supraene | cytosol | - | - | -
rxn10197_c: TECA4S | H2O + 30 UDP-glucose + 30 UDP-N-acetyl-D-galactosamine -> 30 UDP + 30 H+ + 30 UMP + tcam | cytosol | - | - | -
rxn09212_c: phospho-L-threonine phosphatase (periplasmic) | H2O + L-Threonine phosphate -> Phosphate + L-Threonine | cytosol | - | - | -
rxn12224_c: 2-octaprenyl-6-methoxyphenol hydroxylase | O2 + 2-Octaprenyl-6-methoxyphenol -> H2O + 2-Octaprenyl-6-methoxy-1,4-benzoquinone | cytosol | - | - | -
rxn03891_c: trans-hexaprenyltranstransferase | Isopentenyldiphosphate + all-trans-Hexaprenyl diphosphate -> PPi + H+ + all-trans-Heptaprenyl diphosphate | cytosol | 2.5.1.-, 2.5.1.30 | - | -
rxn12008_c: rxn12008 | Isopentenyldiphosphate + all-trans-Heptaprenyl diphosphate -> PPi + H+ + Farnesylfarnesylgeraniol | cytosol | 2.5.1.- | - | -
rxn06672_c: biotin-carboxyl-carrier-protein:carbon-dioxide ligase (ADP-forming) | ATP + H2CO3 + Holo-[carboxylase] <-> ADP + Phosphate + H+ + Carboxybiotin-carboxyl-carrier protein | cytosol | 6.3.4.14 | 1606__SBML_DOT<SBML_DOT__peg_._427 and 1606__SBML_DOT<SBML_DOT__peg_._429 and 1606__SBML_DOT<SBML_DOT__peg_._754 | -
rxn06673_c: Acetyl-CoA:carbon-dioxide ligase (ADP-forming) | Acetyl-CoA + Carboxybiotin-carboxyl-carrier protein -> Malonyl-CoA + Holo-[carboxylase] | cytosol | 6.4.1.2 | 1606__SBML_DOT<SBML_DOT__peg_._430 and 1606__SBML_DOT<SBML_DOT__peg_._431 | -
rxn08793_c: L-Lactate dehydrogenase (menaquinone) | L-Lactate + Menaquinone 8 -> Pyruvate + Menaquinol 8 | cytosol | 1.1.2.3 | 1606__SBML_DOT<SBML_DOT__peg_._369 | -
rxn05267_c: 1,4-dihydroxy-2-naphthoate octaprenyltransferase | NADH + CO2 + PPi + H+ + 2dmmq7 -> NAD + 1-4-Dihydroxy-2-naphthoate + all-trans-Heptaprenyl diphosphate | cytosol | - | - | -
rxn04051_c: precorrin-6Y C5,15-methyltransferase (decarboxylating) | CO2 + 2 S-Adenosyl-homocysteine + H+ + Cobalt-precorrin 8 -> 2 S-Adenosyl-L-methionine + Cobalt-precorrin 6B | cytosol | 2.1.1.132 | - | -
rxn10094_c: S-adenosylmethione:2-demethylmenaquinone methyltransferase | S-Adenosyl-L-methionine + 2-Demethylmenaquinone 8 -> S-Adenosyl-homocysteine + H+ + Menaquinone 8 | cytosol | - | - | -
rxn13661_c: S-adenosylmethione:2-demthylmenaquinone methyltransferase (menaquinone 7) | S-Adenosyl-homocysteine + H+ + Menaquinone 7 -> S-Adenosyl-L-methionine + 2dmmq7 | cytosol | - | - | -
rxn04046_c: Cobalt-precorrin-2 C(20)-methyltransferase | S-Adenosyl-homocysteine + Cobalt-precorrin 3 -> S-Adenosyl-L-methionine + 2 H+ + Cobalt-precorrin 2 | cytosol | 2.1.1.151 | - | -
rxn04049_c: precorrin-5 C1-methyltransferase | S-Adenosyl-homocysteine + H+ + Acetaldehyde + Cobalt-precorrin 6 -> H2O + S-Adenosyl-L-methionine + Cobalt-precorrin 5 | cytosol | 2.1.1.- | - | -